One subsystem of GCA_000297775.1 (dienerlab/2026_strain_course), a genome-scale metabolic model of an organism or community that the file does not name: 6 reactions and 2 genes.

reaction | equation | compartment | EC | gene rule | PMID
L-Glutamate 5-semialdehyde:NAD+ oxidoreductase | H2O + NAD + L-Glutamate5-semialdehyde => 2 H+ + NADH + L-Glutamate | cytosol | 1.2.1.88 | JH815515_1_68 or JH815516_1_188 | -
(S)-1-pyrroline-5-carboxylate:NAD+ oxidoreductase | 2 H2O + NAD + 1-Pyrroline-5-carboxylate => H+ + NADH + L-Glutamate | cytosol | 1.2.1.88 | JH815515_1_68 or JH815516_1_188 | -
(S)-1-pyrroline-5-carboxylate:NADP+ oxidoreductase | 2 H2O + NADP + 1-Pyrroline-5-carboxylate => H+ + NADPH + L-Glutamate | cytosol | 1.2.1.88 | JH815515_1_68 or JH815516_1_188 | -
L-1-Pyrroline-3-hydroxy-5-carboxylate:NAD+ oxidoreductase | 2 H2O + NAD + 3-Hydroxy-L-1-pyrroline-5-carboxylate <=> H+ + NADH + 4-Hydroxy-L-glutamate | cytosol | 1.2.1.88 | JH815515_1_68 or JH815516_1_188 | -
L-1-Pyrroline-3-hydroxy-5-carboxylate:NADP+ oxidoreductase | 2 H2O + NADP + 3-Hydroxy-L-1-pyrroline-5-carboxylate <=> H+ + NADPH + 4-Hydroxy-L-glutamate | cytosol | 1.2.1.88 | JH815515_1_68 or JH815516_1_188 | -
L-erythro-4-Hydroxyglutamate:NAD+ oxidoreductase | 2 H+ + NADH + 4-Hydroxy-L-glutamate <=> H2O + NAD + L-4-Hydroxyglutamatesemialdehyde | cytosol | 1.2.1.88 | JH815515_1_68 or JH815516_1_188 | -

Subsystem: ethylene biosynthesis II (microbes)